EMBL GEMs Alloprevotella tannerae ATCC 51259, a genome-scale metabolic model of Alloprevotella tannerae ATCC 51259: subsystems with one or two reactions
The model file names no subsystems; reactions are grouped by the subsystem or pathway that their identifiers have in BiGG, VMH, KEGG or MetaCyc, so a group may be only a fragment of its pathway.

Fatty Acid Degradation
1. Acyl-CoA dehydrogenase (butanoyl-CoA) (ACOAD1), EC 1.3.99.2
   Crotonoyl-CoA + H+ + NADH => Butanoyl-CoA + NAD+  (cytosol)
   Genes: GCWU000325_RS04830
2. Acyl-CoA dehydrogenase (hexanoyl-CoA) (ACOAD2), EC 1.3.1.44
   H+ + Trans-Hex-2-enoyl-CoA + NADH => Hexanoyl-CoA (n-C6:0CoA) + NAD+  (cytosol)
   Genes: GCWU000325_RS04830

Nucleotides
1. Adenylate kinase (d form) (ADKd)
   DAMP + DATP <=> 2 DADP  (cytosol)
   Genes: GCWU000325_RS01770
2. Sulfate adenylyltransferase (SADT), EC 2.7.7.4
   ATP + H+ + Sulfate => Adenosine 5'-phosphosulfate + Diphosphate  (cytosol)
   Genes: cysD and cysN

Nitrogen metabolism
1. Agmatine deaminase (AGMDA), EC 3.5.3.12
   Agmatine + H2O => H+ + Ammonium + N-Carbamoylputrescine  (cytosol)
   Genes: GCWU000325_RS04755
2. N-carbamoylputrescine amidohydrolase (CBPAH)
   2 H+ + 2 H2O + N-Carbamoylputrescine => Bicarbonate + Ammonium + Putrescine  (cytosol)
   Genes: GCWU000325_RS04760

IMP Biosynthesis
1. Phosphoribosylaminoimidazole carboxylase (AIRCr), EC 4.1.1.21
   5-amino-1-(5-phospho-D-ribosyl)imidazole + CO2 <=> 5-amino-1-(5-phospho-D-ribosyl)imidazole-4-carboxylate + H+  (cytosol)
   Genes: purE

TCA cycle
1. Pyruvate dehydrogenase (dihydrolipoamide dehydrogenase) reversible (PDHcr), EC 1.8.1.4
   NAD+ + Dihydrolipoamide => H+ + NADH + Lipoamide  (cytosol)
   Genes: lpdA
2. Oxoglutarate dehydrogenase (lipoamide) (AKGDa), EC 1.2.4.2
   2-Oxoglutarate + H+ + Lipoamide <=> CO2 + S Succinyldihydrolipoamide  (cytosol)

Stickland Reaction
1. D-alanine transaminase (ALATA_D), EC 2.6.1.21
   2-Oxoglutarate + D-Alanine <=> D-Glutamate + Pyruvate  (cytosol)

Lysine biosynthesis
1. Dihydrodipicolinate reductase (NADH) reversible (DHDPRx_r), EC 1.3.1.26
   2,3-Dihydrodipicolinate + H+ + NADH <=> NAD+ + 2,3,4,5-Tetrahydrodipicolinate  (cytosol)
   Genes: dapB

Folate biosynthesis
1. Dihydroneopterin aldolase (DHNPA_1)
   Dihydroneopterin => Glycolaldehyde + 2 Amino 4 hydroxy 6 hydroxymethyl 7 8 dihydropteridine  (cytosol)
   Genes: folB
2. PABB, EC 2.6.1.85
   Chorismate + Ammonium => 4-amino-4-deoxychorismate + H2O  (cytosol)

Fatty acid activation
1. Fatty acid  CoA ligase  hexadecanoate (FACOAL160), EC 6.2.1.3
   ATP + CoA + Hexadecanoate (n-C16:0) => AMP + Palmitoyl-CoA (n-C16:0CoA) + Diphosphate  (cytosol)
   Genes: GCWU000325_RS08515

Fatty acid synthesis
1. Fatty acid biosynthesis (n-C20:0) (FASC200ACP)
   3 H+ + Malonyl-[acyl-carrier protein] + 2 NADPH + Octadecanoyl-ACP (n-C18:0ACP) => Acyl carrier protein + CO2 + H2O + 2 NADP+ + Eicosanoyl-ACP (n-C20:0)  (cytosol)

Phosphate and sulfur
1. FMN dependent monooxygenase  isethionate (FDMO6_1)
   O2 + Flavin mononucleotide reduced + Isethionate => FMN + Glycolaldehyde + H+ + H2O + Sulfite  (cytosol)

Membrane bioenergetics
1. FMN reductase  NADPH dependent (FMNRy)
   FMN + H+ + NADPH => NADP+ + Flavin mononucleotide reduced  (cytosol)
   Genes: GCWU000325_RS02525

Glycine, serine and threonine metabolism
1. Glycine-cleavage complex (GCCa), EC 1.4.4.2
   Glycine + H+ + Lipoylprotein => CO2 + S Aminomethyldihydrolipoylprotein  (cytosol)

One carbon pool by folate
1. Glycine cleavage complex (GCCb), EC 2.1.2.10
   5,6,7,8-Tetrahydrofolate + S Aminomethyldihydrolipoylprotein => 5,10-Methylenetetrahydrofolate + Ammonium + Dihydrolipolprotein  (cytosol)
   Genes: gcvT

Glyoxylate Metabolism
1. Glycerate kinase (GLYCK), EC 2.7.1.31
   ATP + (R)-Glycerate => 3-Phospho-D-glycerate + ADP + H+  (cytosol)
   Genes: GCWU000325_RS02180

Glutathione metabolism
1. Glutathione peridoxase (GTHPi), EC 1.11.1.9
   2 Reduced glutathione + Hydrogen peroxide => Oxidized glutathione + 2 H2O  (cytosol)
   Genes: GCWU000325_RS07540

Nitrite metabolism
1. Hydroxylamine reductase (HAMR), EC 1.7.99.1
   2 H+ + NADH + Hydroxylamine => H2O + NAD+ + Ammonium  (cytosol)
   Genes: hcp
2. NTRARz
   Nitrate + Reduced thioredoxin => H2O + Nitrite + Oxidized thioredoxin  (cytosol)
   Genes: ahpC

Amino acids and related molecules
1. Imidazolonepropionase (IZPN_1), EC 3.5.2, 3.5.2.7
   H2O + 4-Imidazolone-5-propanoate => N-Formimidoyl-L-glutamate  (cytosol)
   Genes: hutI
2. L methionine R oxide reductase  trdrd (METSR_R1)
   Reduced thioredoxin + L methionine R oxide => H2O + L-Methionine + Oxidized thioredoxin  (cytosol)

Starch and sucrose metabolism
1. Alpha glucosidase (MALT), EC 3.2.1.20
   H2O + Maltose => 2 D-Glucose  (cytosol)
   Genes: WP_006255798.1

Fructose and mannose metabolism
1. Mannose 1 phosphate guanylyltransferase (MAN1PT), EC 2.7.7.13
   GTP + H+ + D-Mannose 1-phosphate => GDP-D-mannose + Diphosphate  (cytosol)
   Genes: GCWU000325_RS04635

Terpenoid backbone biosynthesis
1. 2C-methyl-D-erythritol 2,4 cyclodiphosphate dehydratase (MECDPDH_syn)
   2-C-methyl-D-erythritol 2,4-cyclodiphosphate + NADPH => 1-hydroxy-2-methyl-2-(E)-butenyl 4-diphosphate + H2O + NADP+  (cytosol)
   Genes: GCWU000325_RS02540

Purine metabolism
1. Nucleoside diphosphate kinase  ATPIDP (NDPK9), EC 2.7.4.6
   ATP + IDP => ADP + ITP  (cytosol)
   Genes: ndk

Biomass and maintenance functions
1. Nucleoside-triphosphatase (ATP) (NTP1), EC 3.6.4.9
   ATP + H2O => ADP + H+ + Phosphate  (cytosol)
   Genes: dnaK or ftsH or rsgA
2. ATP maintenance requirement (ATPM), EC 3.6.1.15, 3.6.1.3, 3.6.1.5
   ATP + H2O => ADP + H+ + Phosphate  (cytosol)
   Genes: none (spontaneous)

Nitrate Reduction Pathway
1. Nitrite Reductase (hydroxylamine forming) (NTRIR5)
   5 H+ + Nitrite + 2 Ferredoxin (reduced form 4:2) => H2O + 2 Ferredoxin (oxidized form 4:2) + Hydroxylamine  (cytosol)

Photorespiration/Glyoxylate Degredation
1. Oxalate decarboxylase (OXADC), EC 4.1.1.2
   H+ + Oxalate => CO2 + Formate  (cytosol)
   Genes: GCWU000325_RS04135

Propanoate metabolism
1. Propionyl-CoA carboxylase (PPCOAC), EC 6.4.1.3
   ATP + Bicarbonate + Propanoyl-CoA => ADP + H+ + (S)-Methylmalonyl-CoA + Phosphate  (cytosol)
   Genes: GCWU000325_RS02095 and GCWU000325_RS02105

Vitamins and Cofactor Biosynthesis
1. Phosphopantothenate-cysteine ligase (PPNCL), EC 6.3.2.5
   D-4'-Phosphopantothenate + CTP + L-Cysteine => N-((R)-4-Phosphopantothenoyl)-L-cysteine + CDP + H+ + Phosphate  (cytosol)
   Genes: coaBC

Pentose and glucuronate interconversions
1. RBK Dr (RBK_Dr), EC 2.7.1.16, 2.7.1.47
   ATP + D-Ribulose => ADP + H+ + D-Ribulose 5-phosphate  (cytosol)

Alanine, aspartate and glutamate metabolism
1. Serine-pyruvate aminotransferase (SPTc), EC 2.6.1.51
   Pyruvate + L-Serine <=> L-Alanine + Hydroxypyruvate  (cytosol)

Sulfur metabolism
1. Sulfite reductase (menaquinol) periplasmic (SULR2pp)
   3 Menaquinol 8 [cytosol] + 2 H+ [periplasm] + Sulfite [periplasm] => 3 Menaquinone 8 [cytosol] + 3 H2O [periplasm] + Hydrogen sulfide [periplasm]
2. Thiosulfate Reductase (TSULR3e), EC 2.8.1.3
   2 Reduced glutathione + Thiosulfate <=> Oxidized glutathione + Hydrogen sulfide + Sulfite  (cytosol)

Lipopolysaccharide biosynthesis
1. DTDP-4-dehydrorhamnose reductase (TDPDRRr), EC 1.1.1.133
   DTDP-L-rhamnose + NADP+ <=> DTDP-4-dehydro-6-deoxy-L-mannose + H+ + NADPH  (cytosol)
   Genes: rfbD

Cofactor and Prosthetic Group Metabolism
1. Hydrogen peroxide reductase (thioredoxin) (THIORDXi), EC 1.11.1.16
   Hydrogen peroxide + Reduced thioredoxin => 2 H2O + Oxidized thioredoxin  (cytosol)
   Genes: (trxA and GCWU000325_RS10190) or (trxA and GCWU000325_RS10190)